One subsystem of KBase model GCF_000831645.3, a genome-scale metabolic model of Companilactobacillus heilongjiangensis: 3 reactions and 3 genes.
The model file names no subsystems; reactions are grouped by the subsystem or pathway that their identifiers have in BiGG, VMH, KEGG or MetaCyc, so a group may be only a fragment of its pathway.

1. S-adenosylmethione:2-demethylmenaquinone methyltransferase
   S-Adenosyl-L-methionine + 2-Demethylmenaquinone 8 → S-Adenosyl-homocysteine + H+ + Menaquinone 8  (cytosol)
   Genes: JP39_RS10150

2. thiazole phosphate synthesis
   ATP + L-Tyrosine + L-Cysteine + 1-deoxy-D-xylulose5-phosphate → H2O + CO2 + PPi + AMP + L-Alanine + 2 H+ + 4-Methyl-5--2-phosphoethyl-thiazole + 4-Hydroxy-benzylalcohol  (cytosol)
   Genes: JP39_RS04555 and JP39_RS04705

3. 4-amino-2-methyl-5-phosphomethylpyrimidine synthetase
   H2O + NAD + AIR → NADH + 2 Formate + 4 H+ + 4-Amino-5-phosphomethyl-2-methylpyrimidine  (cytosol)

Genes: JP39_RS10150, JP39_RS04555, JP39_RS04705

Subsystem: Cofactor and Prosthetic Group Biosynthesis